Thiamine metabolism in Prevotella melaninogenica ATCC 25845
Subsystem of 553174.6 (emmamglass/ProbioticsAndWomensHealth), a genome-scale metabolic model of Prevotella melaninogenica ATCC 25845. It holds 8 reactions and 12 genes.
The model file names no subsystems; reactions are grouped by the subsystem or pathway that their identifiers have in BiGG, VMH, KEGG or MetaCyc, so a group may be only a fragment of its pathway.
The model names genes by KEGG entries, such as pdn:HMPREF9137_0302. These are probably homologs, not this organism's own genes.

reaction | equation | compartment | EC | gene rule | PMID
Hydroxymethylpyrimidine Kinase (Phosphorylating) | Toxopyrimidine + ATP ⇌ ADP + H+ + 4-Amino-5-phosphomethyl-2-methylpyrimidine | cytosol | 2.7.1.49 | pdn:HMPREF9137_0302 or pmz:HMPREF0659_A6270 or pmz:HMPREF0659_A5797 | -
Hydroxymethylpyrimidine Phosphokinase | 4-Amino-5-phosphomethyl-2-methylpyrimidine + ATP ⇌ ADP + 4-Amino-2-methyl-5-diphosphomethylpyrimidine | cytosol | 2.7.4.7 | pdn:HMPREF9137_0302 or pmz:HMPREF0659_A6270 or pmz:HMPREF0659_A5797 | -
Tmp-Ppase | 4-Methyl-5--2-phosphoethyl-thiazole + 4-Amino-2-methyl-5-diphosphomethylpyrimidine + H+ ⇌ Thiamine phosphate + PPi | cytosol | 2.5.1.3 | pmz:HMPREF0659_A5801 or pmz:HMPREF0659_A5798 or pmz:HMPREF0659_A6684 | -
Rxnqt-4191.D | H2O + Thiamine phosphate → Phosphate + H+ + Thiamin | cytosol | 3.1.3.-, 3.1.3.100, 3.1.3.2 | pmz:HMPREF0659_A6042 or psuu:Psuf_007680 or llm:llmg_1854 | -
Thiamine Pyrophosphokinase | Thiamin + ATP ⇌ TPP + AMP + H+ | cytosol | 2.7.6.2 | pmz:HMPREF0659_A6426 | -
Thiamin Diphosphate Phosphohydrolase | H2O + TPP ⇌ Phosphate + H+ + Thiamine phosphate | cytosol | 3.6.1.15 | pmz:HMPREF0659_A6042 or psuu:Psuf_007680 | -
ATP:thiamin-phosphate phosphotransferase | ATP + Thiamine phosphate → ADP + TPP | cytosol | 2.7.4.16 | pmz:HMPREF0659_A5846 | -
1-Deoxy-D-Xylulose-5-Phosphate Synthase | Pyruvate + H+ + Glyceraldehyde3-phosphate → CO2 + 1-deoxy-D-xylulose5-phosphate | cytosol | 2.2.1.7 | pmz:HMPREF0659_A6139 | -